A KEGG organism pathway
Organism: Francisella philomiragia O#319-036 (Prokaryotes > Bacteria > other Gammaproteobacteria > Francisella)
The steps and any description are KEGG's general ones. This genome's genes are matched to them by orthology.

[Reaction sequence 1]
Step 1: Pyruvate => (S)-2-Acetolactate. (S)-2-Acetolactate + CO2 <=> 2 Pyruvate (R00226, EC 2.2.1.6). Catalysed by acetolactate synthase I/II/III large subunit: ilvB (LA56_612), LA56_838; acetolactate synthase I/III small subunit: LA56_611.
Step 2: (S)-2-Acetolactate <=> 3-Hydroxy-3-methyl-2-oxobutanoic acid (R05071, EC 1.1.1.86). Catalysed by ketol-acid reductoisomerase: ilvC (LA56_610).
Step 3: 3-Hydroxy-3-methyl-2-oxobutanoic acid => (R)-2,3-Dihydroxy-3-methylbutanoate. (R)-2,3-Dihydroxy-3-methylbutanoate + NADP+ <=> 3-Hydroxy-3-methyl-2-oxobutanoic acid + NADPH + H+ (R04440, EC 1.1.1.86). Catalysed by ketol-acid reductoisomerase: ilvC.
Alternative to steps 2-3: (S)-2-Acetolactate => (R)-2,3-Dihydroxy-3-methylbutanoate. (R)-2,3-Dihydroxy-3-methylbutanoate + NADP+ <=> (S)-2-Acetolactate + NADPH + H+ (R04439, EC 1.1.1.86). Catalysed by ketol-acid reductoisomerase: ilvC.
Step 4: (R)-2,3-Dihydroxy-3-methylbutanoate => 3-Methyl-2-oxobutanoic acid. (R)-2,3-Dihydroxy-3-methylbutanoate <=> 3-Methyl-2-oxobutanoic acid + H2O (R04441, EC 4.2.1.9). Catalysed by dihydroxy-acid dehydratase: ilvD (LA56_613).
Step 5: 3-Methyl-2-oxobutanoic acid <=> L-Valine. L-Valine + 2-Oxoglutarate <=> 3-Methyl-2-oxobutanoic acid + L-Glutamate (R01214, EC 2.6.1.42). Catalysed by branched-chain amino acid aminotransferase: ilvE (LA56_1405).
Step 6: New starting compound: 2-Oxobutanoate => (S)-2-Aceto-2-hydroxybutanoate. Pyruvate + 2-Oxobutanoate <=> (S)-2-Aceto-2-hydroxybutanoate + CO2 (R08648, EC 2.2.1.6). Catalysed by acetolactate synthase I/II/III large subunit: ilvB, LA56_838; acetolactate synthase I/III small subunit: LA56_611.
Step 7: (S)-2-Aceto-2-hydroxybutanoate <=> (R)-3-Hydroxy-3-methyl-2-oxopentanoate (R05069, EC 1.1.1.86). Catalysed by ketol-acid reductoisomerase: ilvC.
Step 8: (R)-3-Hydroxy-3-methyl-2-oxopentanoate => (R)-2,3-Dihydroxy-3-methylpentanoate. (R)-2,3-Dihydroxy-3-methylpentanoate + NADP+ <=> (R)-3-Hydroxy-3-methyl-2-oxopentanoate + NADPH + H+ (R05068, EC 1.1.1.86). Catalysed by ketol-acid reductoisomerase: ilvC.
Step 9: (R)-2,3-Dihydroxy-3-methylpentanoate => (S)-3-Methyl-2-oxopentanoic acid. (R)-2,3-Dihydroxy-3-methylpentanoate <=> (S)-3-Methyl-2-oxopentanoic acid + H2O (R05070, EC 4.2.1.9). Catalysed by dihydroxy-acid dehydratase: ilvD.
Step 10: (S)-3-Methyl-2-oxopentanoic acid <=> L-Isoleucine. L-Isoleucine + 2-Oxoglutarate <=> (S)-3-Methyl-2-oxopentanoic acid + L-Glutamate (R02199, EC 2.6.1.42). Catalysed by branched-chain amino acid aminotransferase: ilvE.

[Reaction sequence 2]
Step 1: Oxaloacetate + Acetyl-CoA => Citrate. Citrate + CoA <=> Acetyl-CoA + H2O + Oxaloacetate (R00351, EC 2.3.3.1). Catalysed by citrate synthase: gltA (LA56_1208).
Step 2: Citrate => Isocitrate. Citrate <=> cis-Aconitate + H2O (R01325, EC 4.2.1.3). Catalysed by aconitate hydratase: acnA (LA56_1190). Then: Isocitrate <=> cis-Aconitate + H2O (R01900, EC 4.2.1.3). Catalysed by aconitate hydratase: acnA. Alternatively: Citrate <=> Isocitrate (R01324, EC 4.2.1.3). Catalysed by aconitate hydratase: acnA.
Step 3: Isocitrate => 2-Oxoglutarate. Isocitrate + NADP+ <=> Oxalosuccinate + NADPH + H+ (R01899, EC 1.1.1.42). Catalysed by isocitrate dehydrogenase: LA56_949. Then: Oxalosuccinate <=> 2-Oxoglutarate + CO2 (R00268, EC 1.1.1.42). Catalysed by isocitrate dehydrogenase: LA56_949. Alternatively: Isocitrate + NADP+ <=> 2-Oxoglutarate + CO2 + NADPH + H+ (R00267, EC 1.1.1.42). Catalysed by isocitrate dehydrogenase: LA56_949.

[Reaction sequence 3]
Step 1: 3-Methyl-2-oxobutanoic acid + Acetyl-CoA => alpha-Isopropylmalate. alpha-Isopropylmalate + CoA <=> Acetyl-CoA + 3-Methyl-2-oxobutanoic acid + H2O (R01213, EC 2.3.3.13). Catalysed by 2-isopropylmalate synthase: LA56_1404.
Step 2: alpha-Isopropylmalate => (2R,3S)-3-Isopropylmalate. alpha-Isopropylmalate <=> 2-Isopropylmaleate + H2O (R03968, EC 4.2.1.33). Catalysed by 3-isopropylmalate/(R)-2-methylmalate dehydratase large subunit: leuC (LA56_1403); 3-isopropylmalate/(R)-2-methylmalate dehydratase small subunit: leuD (LA56_1402). Then: (2R,3S)-3-Isopropylmalate <=> 2-Isopropylmaleate + H2O (R04001, EC 4.2.1.33). Catalysed by 3-isopropylmalate/(R)-2-methylmalate dehydratase large subunit: leuC; 3-isopropylmalate/(R)-2-methylmalate dehydratase small subunit: leuD.
Step 3: (2R,3S)-3-Isopropylmalate => 4-Methyl-2-oxopentanoate. (2R,3S)-3-Isopropylmalate + NAD+ <=> (2S)-2-Isopropyl-3-oxosuccinate + NADH + H+ (R04426, EC 1.1.1.85). Catalysed by 3-isopropylmalate dehydrogenase: leuB (LA56_1401). Then: 4-Methyl-2-oxopentanoate + CO2 <=> (2S)-2-Isopropyl-3-oxosuccinate (R01652). Non-enzymatic.

[Reaction sequence 4 (genes listed for only part of it)]
Step 1: L-Glutamate => N-Acetyl-L-glutamate. Acetyl-CoA + L-Glutamate <=> CoA + N-Acetyl-L-glutamate (R00259, EC 2.3.1.1). Catalysed by glutamate N-acetyltransferase / amino-acid N-acetyltransferase: argJ (LA56_1618).
Step 2: N-Acetyl-L-glutamate => N-Acetyl-L-glutamate 5-phosphate. ATP + N-Acetyl-L-glutamate <=> ADP + N-Acetyl-L-glutamate 5-phosphate (R02649, EC 2.7.2.8). Catalysed by acetylglutamate kinase: argB (LA56_1617).
Step 3: N-Acetyl-L-glutamate 5-phosphate => N-Acetyl-L-glutamate 5-semialdehyde. N-Acetyl-L-glutamate 5-semialdehyde + Orthophosphate + NADP+ <=> N-Acetyl-L-glutamate 5-phosphate + NADPH + H+ (R03443, EC 1.2.1.38). Catalysed by N-acetyl-gamma-glutamyl-phosphate reductase: argC (LA56_1619).
Step 4: N-Acetyl-L-glutamate 5-semialdehyde => N-Acetylornithine. Reaction R02283. No gene is listed for this step.
Step 5: N-Acetylornithine => L-Ornithine. N-Acetylornithine + L-Glutamate <=> L-Ornithine + N-Acetyl-L-glutamate (R02282, EC 2.3.1.35). Catalysed by glutamate N-acetyltransferase / amino-acid N-acetyltransferase: argJ.

[Reaction sequence 5 (genes listed for only part of it)]
Step 1: L-Aspartate => 4-Phospho-L-aspartate. ATP + L-Aspartate <=> ADP + 4-Phospho-L-aspartate (R00480, EC 2.7.2.4). Catalysed by aspartate kinase: LA56_1251, LA56_1307.
Step 2: 4-Phospho-L-aspartate => L-Aspartate 4-semialdehyde. L-Aspartate 4-semialdehyde + Orthophosphate + NADP+ <=> 4-Phospho-L-aspartate + NADPH + H+ (R02291, EC 1.2.1.11). Catalysed by aspartate-semialdehyde dehydrogenase: asd (LA56_4).
Step 3: L-Aspartate 4-semialdehyde => L-2,4-Diaminobutanoate. L-Glutamate + L-Aspartate 4-semialdehyde <=> 2-Oxoglutarate + L-2,4-Diaminobutanoate (R06977, EC 2.6.1.76). Catalysed by diaminobutyrate-2-oxoglutarate transaminase: LA56_1252.
Step 4: L-2,4-Diaminobutanoate => N(gamma)-Acetyldiaminobutyrate. Reaction R06978. No gene is listed for this step.
Step 5: N(gamma)-Acetyldiaminobutyrate => Ectoine. Reaction R06979. No gene is listed for this step.

[Reaction sequence 6 (genes listed for only part of it)]
Step 1: Pyruvate => (R)-2-Methylmalate. Reaction R07399. No gene is listed for this step.
Step 2: (R)-2-Methylmalate => 2-Methylmaleate. (R)-2-Methylmalate <=> 2-Methylmaleate + H2O (R03896, EC 4.2.1.35). Catalysed by 3-isopropylmalate/(R)-2-methylmalate dehydratase large subunit: leuC; 3-isopropylmalate/(R)-2-methylmalate dehydratase small subunit: leuD.
Step 3: 2-Methylmaleate => D-erythro-3-Methylmalate. 2-Methylmaleate + H2O <=> D-erythro-3-Methylmalate (R03898, EC 4.2.1.35). Catalysed by 3-isopropylmalate/(R)-2-methylmalate dehydratase large subunit: leuC; 3-isopropylmalate/(R)-2-methylmalate dehydratase small subunit: leuD.
Step 4: D-erythro-3-Methylmalate => 2-Oxobutanoate. 2-Oxobutanoate + CO2 + NADH + H+ <=> D-erythro-3-Methylmalate + NAD+ (R00994, EC 1.1.1.85). Catalysed by 3-isopropylmalate dehydrogenase: leuB.

[Further reactions]
Links 2-Oxoglutarate + L-Phenylalanine and L-Glutamate + Phenylpyruvate. L-Phenylalanine + 2-Oxoglutarate <=> Phenylpyruvate + L-Glutamate (R00694, EC 2.6.1.1). Catalysed by aspartate aminotransferase: LA56_1302, LA56_1751, LA56_282.
Links 2-Oxoglutarate + L-Tyrosine and L-Glutamate + 3-(4-Hydroxyphenyl)pyruvate. L-Tyrosine + 2-Oxoglutarate <=> 3-(4-Hydroxyphenyl)pyruvate + L-Glutamate (R00734, EC 2.6.1.1). Catalysed by aspartate aminotransferase: LA56_1302, LA56_1751, LA56_282.
2-Oxoglutarate => Succinyl-CoA. 2-Oxoglutarate + CoA + NAD+ <=> Succinyl-CoA + CO2 + NADH + H+ (R08549, EC 1.2.1.105). Catalysed by 2-oxoglutarate dehydrogenase E1 component: sucA (LA56_1203); dihydrolipoyl dehydrogenase: lpdA (LA56_1003); 2-oxoglutarate dehydrogenase E2 component (dihydrolipoamide succinyltransferase): sucB (LA56_1202).
2-Oxoadipate => Glutaryl-CoA. 2-Oxoadipate + CoA + NAD+ <=> Glutaryl-CoA + CO2 + NADH + H+ (R01933, EC 1.2.1.-). Catalysed by dihydrolipoyl dehydrogenase: lpdA; 2-oxoglutarate dehydrogenase E2 component (dihydrolipoamide succinyltransferase): sucB.
Pyruvate => Acetyl-CoA. Pyruvate + CoA + NAD+ <=> Acetyl-CoA + CO2 + NADH + H+ (R00209, EC 1.2.1.104). Catalysed by pyruvate dehydrogenase E1 component: aceE (LA56_1005); dihydrolipoyl dehydrogenase: lpdA; pyruvate dehydrogenase E2 component (dihydrolipoyllysine-residue acetyltransferase): aceF (LA56_1004).
3-Methyl-2-oxobutanoic acid => 2-Methylpropanoyl-CoA. 3-Methyl-2-oxobutanoic acid + CoA + NAD+ <=> 2-Methylpropanoyl-CoA + CO2 + NADH + H+ (R01210, EC 1.2.1.25). Catalysed by dihydrolipoyl dehydrogenase: lpdA.
2-Oxobutanoate <=> (S)-2-Aminobutanoate. (S)-2-Aminobutanoate + 2-Oxoglutarate <=> 2-Oxobutanoate + L-Glutamate (R10991, EC 2.6.1.42). Catalysed by branched-chain amino acid aminotransferase: ilvE.
(S)-3-Methyl-2-oxopentanoic acid => (S)-2-Methylbutanoyl-CoA. (S)-3-Methyl-2-oxopentanoic acid + CoA + NAD+ <=> (S)-2-Methylbutanoyl-CoA + CO2 + NADH + H+ (R03171, EC 1.2.1.25). Catalysed by dihydrolipoyl dehydrogenase: lpdA.
Oxaloacetate <=> L-Aspartate. L-Aspartate + 2-Oxoglutarate <=> Oxaloacetate + L-Glutamate (R00355, EC 2.6.1.1). Catalysed by aspartate aminotransferase: LA56_1302, LA56_1751, LA56_282.
alpha-Isopropylmalate => (2R,3S)-3-Isopropylmalate. (2R,3S)-3-Isopropylmalate <=> alpha-Isopropylmalate (R10170, EC 4.2.1.33). Catalysed by 3-isopropylmalate/(R)-2-methylmalate dehydratase large subunit: leuC; 3-isopropylmalate/(R)-2-methylmalate dehydratase small subunit: leuD.
(2R,3S)-3-Isopropylmalate => 4-Methyl-2-oxopentanoate. (2R,3S)-3-Isopropylmalate + NAD+ <=> 4-Methyl-2-oxopentanoate + CO2 + NADH + H+ (R10052, EC 1.1.1.85). Catalysed by 3-isopropylmalate dehydrogenase: leuB.
4-Methyl-2-oxopentanoate <=> L-Leucine. L-Leucine + 2-Oxoglutarate <=> 4-Methyl-2-oxopentanoate + L-Glutamate (R01090, EC 2.6.1.42). Catalysed by branched-chain amino acid aminotransferase: ilvE.
4-Methyl-2-oxopentanoate => 3-Methylbutanoyl-CoA. 4-Methyl-2-oxopentanoate + CoA + NAD+ <=> 3-Methylbutanoyl-CoA + CO2 + NADH + H+ (R01651, EC 1.2.1.25). Catalysed by dihydrolipoyl dehydrogenase: lpdA.
2-(2'-Methylthio)ethylmalic acid <=> 3-(2'-Methylthio)ethylmalic acid (R08620, EC 4.2.1.170). Catalysed by 3-isopropylmalate/(R)-2-methylmalate dehydratase large subunit: leuC.
Links 2-Oxo-5-methylthiopentanoic acid and Homomethionine. 2-Oxo-5-methylthiopentanoic acid + L-Amino acid <=> Homomethionine + 2-Oxo acid (R08622, EC 2.6.1.-). Catalysed by branched-chain amino acid aminotransferase: ilvE.
2-(3'-Methylthio)propylmalic acid <=> 3-(3'-Methylthio)propylmalic acid (R08624, EC 4.2.1.170). Catalysed by 3-isopropylmalate/(R)-2-methylmalate dehydratase large subunit: leuC.
Links 2-Oxo-6-methylthiohexanoic acid and Dihomomethionine. 2-Oxo-6-methylthiohexanoic acid + L-Amino acid <=> Dihomomethionine + 2-Oxo acid (R08626, EC 2.6.1.-). Catalysed by branched-chain amino acid aminotransferase: ilvE.
2-(4'-Methylthio)butylmalic acid <=> 3-(4'-Methylthio)butylmalic acid (R08628, EC 4.2.1.170). Catalysed by 3-isopropylmalate/(R)-2-methylmalate dehydratase large subunit: leuC.
2-(5'-Methylthio)pentylmalic acid <=> 3-(5'-Methylthio)pentylmalic acid (R08634, EC 4.2.1.170). Catalysed by 3-isopropylmalate/(R)-2-methylmalate dehydratase large subunit: leuC.
2-(6'-Methylthio)hexylmalic acid <=> 3-(6'-Methylthio)hexylmalic acid (R08641, EC 4.2.1.170). Catalysed by 3-isopropylmalate/(R)-2-methylmalate dehydratase large subunit: leuC.
2-(7'-Methylthio)heptylmalic acid <=> 3-(7'-Methylthio)heptylmalic acid (R08645, EC 4.2.1.170). Catalysed by 3-isopropylmalate/(R)-2-methylmalate dehydratase large subunit: leuC.

This pathway is 2-Oxocarboxylic acid metabolism - Francisella philomiragia O#319-036.
KEGG pathway fpm01210
Class: Pathway map

[Modules complete in this genome]
Valine/isoleucine biosynthesis, pyruvate => valine / 2-oxobutanoate => isoleucine (M00019)
Citrate cycle, first carbon oxidation, oxaloacetate => 2-oxoglutarate (M00010)
Citrate cycle, second carbon oxidation, 2-oxoglutarate => oxaloacetate (M00011)
Leucine biosynthesis, 2-oxoisovalerate => 2-oxoisocaproate (M00432)
Pyruvate oxidation, pyruvate => acetyl-CoA (M00307)
